MEint14260Balanced (celawson87/reverseEcology): Recycling of Peptidoglycan Amino Acids|Protein degradation
Organism: an organism or community that the file does not name
18 reactions and 3 genes.

1. aminopeptidase (rxn12644)
   H2O + ala-L-Thr-L <=> L-Threonine + L-Alanine  (cytoplasm)
   Genes: kb|g.236131.CDS.1309 or kb|g.236131.CDS.1424 or kb|g.236131.CDS.923

2. aminopeptidase (rxn12640)
   H2O + ala-L-glu-L <=> L-Alanine + L-Glutamate  (cytoplasm)
   Genes: kb|g.236131.CDS.1309 or kb|g.236131.CDS.1424 or kb|g.236131.CDS.923

3. aminopeptidase (rxn12634)
   H2O + gly-glu-L <=> Glycine + L-Glutamate  (cytoplasm)
   Genes: kb|g.236131.CDS.1309 or kb|g.236131.CDS.1424 or kb|g.236131.CDS.923

4. aminopeptidase (rxn12637), EC 3.4.13.18
   H2O + gly-asp-L <=> Glycine + L-Aspartate  (cytoplasm)
   Genes: kb|g.236131.CDS.1309 or kb|g.236131.CDS.1424 or kb|g.236131.CDS.923

5. Gly-Cys aminopeptidase (rxn12844), EC 3.4.11.2
   H2O + Gly-Cys <=> Glycine + L-Cysteine  (cytoplasm)
   Genes: kb|g.236131.CDS.1309 or kb|g.236131.CDS.1424 or kb|g.236131.CDS.923

6. aminopeptidase (rxn12645)
   H2O + gly-asn-L <=> Glycine + L-Asparagine  (cytoplasm)
   Genes: kb|g.236131.CDS.1309 or kb|g.236131.CDS.1424 or kb|g.236131.CDS.923

7. Gly-Leu aminopeptidase (rxn12845), EC 3.4.11.2
   H2O + Gly-Leu <=> Glycine + L-Leucine  (cytoplasm)
   Genes: kb|g.236131.CDS.1309 or kb|g.236131.CDS.1424 or kb|g.236131.CDS.923

8. aminopeptidase (rxn12641), EC 3.4.13.18
   H2O + L-alanylglycine <=> Glycine + L-Alanine  (cytoplasm)
   Genes: kb|g.236131.CDS.1309 or kb|g.236131.CDS.1424 or kb|g.236131.CDS.923

9. membrane alanyl aminopeptidase (rxn00650), EC 3.4.11.2, 3.4.11.1, 3.4.11.23, 3.4.13.3
   H2O + Cys-Gly <=> Glycine + L-Cysteine  (cytoplasm)
   Genes: kb|g.236131.CDS.1309 or kb|g.236131.CDS.1424 or kb|g.236131.CDS.923

10. aminopeptidase (rxn12646), EC 3.4.13.18
   H2O + Gly-Gln <=> Glycine + L-Glutamine  (cytoplasm)
   Genes: kb|g.236131.CDS.1309 or kb|g.236131.CDS.1424 or kb|g.236131.CDS.923

11. Gly-Phe aminopeptidase (rxn12846), EC 3.4.11.2
   H2O + Gly-Phe <=> Glycine + L-Phenylalanine  (cytoplasm)
   Genes: kb|g.236131.CDS.1309 or kb|g.236131.CDS.1424 or kb|g.236131.CDS.923

12. Gly-Try aminopeptidase (rxn12847), EC 3.4.11.2
   H2O + Gly-Tyr <=> Glycine + L-Tyrosine  (cytoplasm)
   Genes: kb|g.236131.CDS.1309 or kb|g.236131.CDS.1424 or kb|g.236131.CDS.923

13. aminopeptidase (rxn12635), EC 3.4.13.18
   H2O + Gly-Met <=> Glycine + L-Methionine  (cytoplasm)
   Genes: kb|g.236131.CDS.1309 or kb|g.236131.CDS.1424 or kb|g.236131.CDS.923

14. aminopeptidase (rxn12639), EC 3.4.13.18
   H2O + Ala-Gln <=> L-Alanine + L-Glutamine  (cytoplasm)
   Genes: kb|g.236131.CDS.1309 or kb|g.236131.CDS.1424 or kb|g.236131.CDS.923

15. aminopeptidase (rxn12633), EC 3.4.13.18
   H2O + ala-L-asp-L <=> L-Alanine + L-Aspartate  (cytoplasm)
   Genes: kb|g.236131.CDS.1309 or kb|g.236131.CDS.1424 or kb|g.236131.CDS.923

16. aminopeptidase (rxn12642), EC 3.4.13.18
   H2O + Ala-His <=> L-Alanine + L-Histidine  (cytoplasm)
   Genes: kb|g.236131.CDS.1309 or kb|g.236131.CDS.1424 or kb|g.236131.CDS.923

17. aminopeptidase (rxn12638)
   H2O + gly-pro-L => Glycine + H+ + L-Proline  (cytoplasm)
   Genes: kb|g.236131.CDS.1309 or kb|g.236131.CDS.1424 or kb|g.236131.CDS.923

18. aminopeptidase (rxn12643), EC 3.4.13.18
   H2O + Ala-Leu => L-Alanine + L-Leucine  (cytoplasm)
   Genes: kb|g.236131.CDS.1309 or kb|g.236131.CDS.1424 or kb|g.236131.CDS.923